Ascorbate and aldarate metabolism in an organism or community that the file does not name
Subsystem of Community_model_SEED_model (cshenry/fba_tools), a genome-scale metabolic model of an organism or community that the file does not name. It holds 9 reactions and 14 genes.
The model file names no subsystems; reactions are grouped by the subsystem or pathway that their identifiers have in BiGG, VMH, KEGG or MetaCyc, so a group may be only a fragment of its pathway.

reaction | equation | compartment | EC | gene rule | PMID
galactarate hydro lyase 5 dehydro 4 deoxy D glucarate forming c1 | D-Mucic acid => H2O + 5-Dehydro-4-deoxy-D-glucarate | cytosol_1 | 4.2.1.42 | CCESR16_IDBA.bin.002.genome.CDS.1602 | -
2 Dehydro 3 deoxy L arabinonate hydro lyase c1 | 2-Dehydro-3-deoxy-L-pentonate => H2O + 2,5-Dioxopentanoate | cytosol_1 | 4.2.1.141, 4.2.1.43 | CCESR16_IDBA.bin.002.genome.CDS.1618 or CCESR16_IDBA.bin.002.genome.CDS.2770 | -
L Arabinono 1 4 lactone lactonohydrolase c2 | H2O + L-Arabinono-1,4-lactone => H+ + L-Arabinonate | cytosol_2 | 3.1.1.15 | CCESR16_IDBA.bin.001.genome.CDS.4681 | -
L Arabinonate hydro lyase c2 | L-Arabinonate => H2O + 2-Dehydro-3-deoxy-L-pentonate | cytosol_2 | 4.2.1.25 | CCESR16_IDBA.bin.001.genome.CDS.4693 or CCESR16_IDBA.bin.001.genome.CDS.3003 | -
2 Dehydro 3 deoxy L arabinonate hydro lyase c2 | 2-Dehydro-3-deoxy-L-pentonate => H2O + 2,5-Dioxopentanoate | cytosol_2 | 4.2.1.141, 4.2.1.43 | CCESR16_IDBA.bin.001.genome.CDS.4694 or CCESR16_IDBA.bin.001.genome.CDS.3683 | -
galactarate hydro lyase 5 dehydro 4 deoxy D glucarate forming c2 | D-Mucic acid => H2O + 5-Dehydro-4-deoxy-D-glucarate | cytosol_2 | 4.2.1.42 | CCESR16_IDBA.bin.001.genome.CDS.5772 or (CCESR16_IDBA.bin.001.genome.CDS.6379 or CCESR16_IDBA.bin.001.genome.CDS.3674 or CCESR16_IDBA.bin.001.genome.CDS.3649) | -
5 Dehydro 4 deoxy D glucarate hydro lyase decarboxylating c2 | H+ + 5-Dehydro-4-deoxy-D-glucarate => H2O + CO2 + 2,5-Dioxopentanoate | cytosol_2 | 4.2.1.41 | CCESR16_IDBA.bin.001.genome.CDS.5764 | -
D glucarate hydro lyase c2 | D-Glucarate => H2O + 2-Dehydro-3-deoxy-D-glucarate | cytosol_2 | 4.2.1.40 | CCESR16_IDBA.bin.001.genome.CDS.5761 | -
D Glucarate hydro lyase c2 | D-Glucarate => H2O + 5-Dehydro-4-deoxy-D-glucarate | cytosol_2 | 4.2.1.40 | CCESR16_IDBA.bin.001.genome.CDS.5761 | -